Butanoate metabolism in Bacteroides fragilis YCH46
Subsystem of AGORA2 Bacteroides fragilis YCH46, a genome-scale metabolic model of Bacteroides fragilis YCH46, version 2.01. It holds 3 reactions and 5 genes.

1. acetoin dehydrogenase complex, EC 2.3.1.190
   (R)-Acetoin + CoA + NAD+ ⇌ Acetaldehyde + Acetyl-CoA + H+ + NADH  (cytosol)
   Genes: 6666666.58861.peg.1679 and 6666666.58861.peg.1682 and 6666666.58861.peg.1683 and 6666666.58861.peg.1683

2. Butyrate kinase, reversible, EC 2.7.2.7
   ATP + Butyrate ⇌ ADP + Butanoyl phosphate  (cytosol)
   Genes: 6666666.58861.peg.4478

3. Phosphate butyryltransferase (EC 2.3.1.19)
   Butanoyl-CoA + phosphate ⇌ Butanoyl phosphate + CoA  (cytosol)
   Genes: 6666666.58861.peg.4479